# Cardiolipin Biosynthesis CL(8:0/13:0/a-15:0/22:0) (SMP0307000)

Organism: Mus musculus
Category: Metabolite Pathway / Metabolic

## Summary
Cardiolipin (CL) is an important component of the inner mitochondrial membrane where it constitutes about 20% of the total lipid composition. It is essential for the optimal function of numerous enzymes that are involved in mitochondrial energy metabolism (Wikipedia). Cardiolipin biosynthesis occurs mainly in the mitochondria, but there also exists an alternative synthesis route for CDP-diacylglycerol that takes place in the endoplasmic reticulum. This second route may supplement this pathway. All membrane-localized enzymes are coloured dark green in the image. First, dihydroxyacetone phosphate (or glycerone phosphate) from glycolysis is used by the cytosolic enzyme glycerol-3-phosphate dehydrogenase [NAD(+)] to synthesize sn-glycerol 3-phosphate. Second, the mitochondrial outer membrane enzyme glycerol-3-phosphate acyltransferase esterifies an acyl-group to the sn-1 position of sn-glycerol 3-phosphate to form 1-acyl-sn-glycerol 3-phosphate (lysophosphatidic acid or LPA). Third, the enzyme 1-acyl-sn-glycerol-3-phosphate acyltransferase converts LPA into phosphatidic acid (PA or 1,2-diacyl-sn-glycerol 3-phosphate) by esterifying an acyl-group to the sn-2 position of the glycerol backbone. PA is then transferred to the inner mitochondrial membrane to continue cardiolipin synthesis. Fourth, magnesium-dependent phosphatidate cytidylyltransferase catalyzes the conversion of PA into CDP-diacylglycerol. Fifth, CDP-diacylglycerol--glycerol-3-phosphate 3-phosphatidyltransferase synthesizes phosphatidylglycerophosphate (PGP). Sixth, phosphatidylglycerophosphatase and protein-tyrosine phosphatase dephosphorylates PGP to form phosphatidylglycerol (PG). Last, cardiolipin synthase catalyzes the synthesis of cardiolipin by transferring a phosphatidyl group from a second CDP-diacylglycerol to PG. It requires a divalent metal cation cofactor.

## References
PMID 3027100, PMID 3755721, PMID 3015943, PMID 1721057, PMID 16682971, PMID 16141072